One subsystem of iMK_draft06 (jdtibochab/sensitivityAnalysis), a genome-scale metabolic model of an organism or community that the file does not name: 276 reactions and 27 genes (part 2 of 3).
The model file names no subsystems; reactions are grouped by the subsystem or pathway that their identifiers have in BiGG, VMH, KEGG or MetaCyc, so a group may be only a fragment of its pathway.

- 1,2-Diacyl-3-O-galactosyl-sn-glycerol(16:1(9Z)/16:2(9Z,12Z)) + 1,2-Diacyl-3-O-galactosyl-sn-glycerol(18:1(9Z)/16:3(6Z,9Z,12Z)) -> 1,2-Diacyl-sn-glycerol(16:1(9Z)/16:2(9Z,12Z)) + Digalactosyl-diacylglycerol(18:1(9Z)/16:3(6Z,9Z,12Z)) in the chloroplast. Galactolipid galactosyltransferase(18:1(9Z)/16:3(6Z,9Z,12Z)), encoded by CylT001094-RA or CylT022892-RA. Reaction included by getModelFromHomology
- 1,2-Diacyl-3-O-galactosyl-sn-glycerol(16:1(9Z)/16:2(9Z,12Z)) + 1,2-Diacyl-3-O-galactosyl-sn-glycerol(20:5(5Z,8Z,11Z,14Z,17Z)/16:3(6Z,9Z,12Z)) -> 1,2-Diacyl-sn-glycerol(16:1(9Z)/16:2(9Z,12Z)) + Digalactosyl-diacylglycerol(20:5(5Z,8Z,11Z,14Z,17Z)/16:3(6Z,9Z,12Z)) in the chloroplast. Galactolipid galactosyltransferase(20:5(5Z,8Z,11Z,14Z,17Z)/16:3(6Z,9Z,12Z)), encoded by CylT001094-RA or CylT022892-RA. Reaction included by getModelFromHomology
- 1,2-Diacyl-3-O-galactosyl-sn-glycerol(16:1(9Z)/16:2(9Z,12Z)) + 2 H2O -> (9Z,12Z)-hexadecadienoate + Galactosylglycerol C9H18O8 + 2 H+ + Hexadecenoate (n-C16:1) in the chloroplast. Galactolipid acylhydrolase (MGDG)(16:1(9Z)/16:2(9Z,12Z)), encoded by CylT014161-RA. Reaction included by getModelFromHomology
- 1,2-Diacyl-3-beta-D-galactosyl-sn-glycerol (n-C16 1) + UDPgalactose -> Digalactosyl-diacylglycerol(n-C16 1) + H+ + UDP C9H11N2O12P2 in the chloroplast. UDP-galactose-dependent DGDG synthase(16:1(9Z)/16:1(9Z)), encoded by CylT001094-RA or CylT022892-RA. Reaction included by getModelFromHomology
- 1,2-Diacyl-3-O-galactosyl-sn-glycerol(16:1(9Z)/16:0) + 1,2-Diacyl-3-beta-D-galactosyl-sn-glycerol (n-C16 1) -> 1,2-Diacyl-sn-glycerol(16:1(9Z)/16:0) + Digalactosyl-diacylglycerol(n-C16 1) in the chloroplast. Galactolipid galactosyltransferase(16:1(9Z)/16:1(9Z)), encoded by CylT001094-RA or CylT022892-RA. Reaction included by getModelFromHomology
- 2 1,2-Diacyl-3-beta-D-galactosyl-sn-glycerol (n-C16 1) -> 1,2-Diacyl-sn-glycerol (dihexadec-9-enoyl, n-C16:1) + Digalactosyl-diacylglycerol(n-C16 1) in the chloroplast. Galactolipid galactosyltransferase(16:1(9Z)/16:1(9Z)), encoded by CylT001094-RA or CylT022892-RA. Reaction included by getModelFromHomology
- 1,2-Diacyl-3-beta-D-galactosyl-sn-glycerol (n-C16 1) + Monogalactosyldiacylglycerol (1-(9Z)-octadecenoyl,2-hexadecanoyl, 18:1(9Z)/16:0) -> 1,2-Diacyl-sn-glycerol (1-(9Z)-octadecenoyl,2-hexadecanoyl, 18:1(9Z)/16:0) + Digalactosyl-diacylglycerol(n-C16 1) in the chloroplast. Galactolipid galactosyltransferase(16:1(9Z)/16:1(9Z)), encoded by CylT001094-RA or CylT022892-RA. Reaction included by getModelFromHomology
- 1,2-Diacyl-sn-glycerol (1-(9Z)-octadecenoyl,2-hexadecanoyl, 18:1(9Z)/16:0) + UDPgalactose -> H+ + Monogalactosyldiacylglycerol (1-(9Z)-octadecenoyl,2-hexadecanoyl, 18:1(9Z)/16:0) + UDP C9H11N2O12P2 in the chloroplast. Monogalactosyldiacylglycerol synthase (18:1(9Z)/16:0), encoded by CylT001357-RA or CylT001891-RA or CylT008022-RA or CylT009158-RA or CylT029590-RA. Reaction included by getModelFromHomology
- 1,2-Diacyl-3-O-galactosyl-sn-glycerol(16:1(9Z)/16:0) + Monogalactosyldiacylglycerol (1-(9Z)-octadecenoyl,2-hexadecanoyl, 18:1(9Z)/16:0) -> 1,2-Diacyl-sn-glycerol (1-(9Z)-octadecenoyl,2-hexadecanoyl, 18:1(9Z)/16:0) + Digalactosyl-diacylglycerol(16:1(9Z)/16:0) in the chloroplast. Galactolipid galactosyltransferase(16:1(9Z)/16:0), encoded by CylT001094-RA or CylT022892-RA. Reaction included by getModelFromHomology
- Monogalactosyldiacylglycerol (1-(9Z)-octadecenoyl,2-(9Z)-hexadecenoyl, 18:1(9Z)/16:1(9Z)) + Monogalactosyldiacylglycerol (1-(9Z)-octadecenoyl,2-hexadecanoyl, 18:1(9Z)/16:0) -> 1,2-Diacyl-sn-glycerol (1-(9Z)-octadecenoyl,2-hexadecanoyl, 18:1(9Z)/16:0) + Digalactosyldiacylglycerol (1-(9Z)-octadecenoyl,2-(9Z)-hexadecenoyl, 18:1(9Z)/16:1(9Z)) in the chloroplast. Galactolipid galactosyltransferase(18:1(9Z)/16:1(9Z)), encoded by CylT001094-RA or CylT022892-RA. Reaction included by getModelFromHomology
- 1,2-Diacyl-3-O-galactosyl-sn-glycerol(20:5(5Z,8Z,11Z,14Z,17Z)/16:0) + Monogalactosyldiacylglycerol (1-(9Z)-octadecenoyl,2-hexadecanoyl, 18:1(9Z)/16:0) -> 1,2-Diacyl-sn-glycerol (1-(9Z)-octadecenoyl,2-hexadecanoyl, 18:1(9Z)/16:0) + Digalactosyl-diacylglycerol(20:5(5Z,8Z,11Z,14Z,17Z)/16:0) in the chloroplast. Galactolipid galactosyltransferase(20:5(5Z,8Z,11Z,14Z,17Z)/16:0), encoded by CylT001094-RA or CylT022892-RA. Reaction included by getModelFromHomology
- 1,2-Diacyl-3-O-galactosyl-sn-glycerol(20:5(5Z,8Z,11Z,14Z,17Z)/16:1(9Z)) + Monogalactosyldiacylglycerol (1-(9Z)-octadecenoyl,2-hexadecanoyl, 18:1(9Z)/16:0) -> 1,2-Diacyl-sn-glycerol (1-(9Z)-octadecenoyl,2-hexadecanoyl, 18:1(9Z)/16:0) + Digalactosyl-diacylglycerol(20:5(5Z,8Z,11Z,14Z,17Z)/16:1(9Z)) in the chloroplast. Galactolipid galactosyltransferase(20:5(5Z,8Z,11Z,14Z,17Z)/16:1(9Z)), encoded by CylT001094-RA or CylT022892-RA. Reaction included by getModelFromHomology
- 1,2-Diacyl-3-O-galactosyl-sn-glycerol(18:1(9Z)/16:2(9Z,12Z)) + Monogalactosyldiacylglycerol (1-(9Z)-octadecenoyl,2-hexadecanoyl, 18:1(9Z)/16:0) -> 1,2-Diacyl-sn-glycerol (1-(9Z)-octadecenoyl,2-hexadecanoyl, 18:1(9Z)/16:0) + Digalactosyl-diacylglycerol(18:1(9Z)/16:2(9Z,12Z)) in the chloroplast. Galactolipid galactosyltransferase(18:1(9Z)/16:2(9Z,12Z)), encoded by CylT001094-RA or CylT022892-RA. Reaction included by getModelFromHomology
- 1,2-Diacyl-3-O-galactosyl-sn-glycerol(20:5(5Z,8Z,11Z,14Z,17Z)/16:2(9Z,12Z)) + Monogalactosyldiacylglycerol (1-(9Z)-octadecenoyl,2-hexadecanoyl, 18:1(9Z)/16:0) -> 1,2-Diacyl-sn-glycerol (1-(9Z)-octadecenoyl,2-hexadecanoyl, 18:1(9Z)/16:0) + Digalactosyl-diacylglycerol(20:5(5Z,8Z,11Z,14Z,17Z)/16:2(9Z,12Z)) in the chloroplast. Galactolipid galactosyltransferase(20:5(5Z,8Z,11Z,14Z,17Z)/16:2(9Z,12Z)), encoded by CylT001094-RA or CylT022892-RA. Reaction included by getModelFromHomology
- 1,2-Diacyl-3-O-galactosyl-sn-glycerol(18:1(9Z)/16:3(6Z,9Z,12Z)) + Monogalactosyldiacylglycerol (1-(9Z)-octadecenoyl,2-hexadecanoyl, 18:1(9Z)/16:0) -> 1,2-Diacyl-sn-glycerol (1-(9Z)-octadecenoyl,2-hexadecanoyl, 18:1(9Z)/16:0) + Digalactosyl-diacylglycerol(18:1(9Z)/16:3(6Z,9Z,12Z)) in the chloroplast. Galactolipid galactosyltransferase(18:1(9Z)/16:3(6Z,9Z,12Z)), encoded by CylT001094-RA or CylT022892-RA. Reaction included by getModelFromHomology
- 1,2-Diacyl-3-O-galactosyl-sn-glycerol(20:5(5Z,8Z,11Z,14Z,17Z)/16:3(6Z,9Z,12Z)) + Monogalactosyldiacylglycerol (1-(9Z)-octadecenoyl,2-hexadecanoyl, 18:1(9Z)/16:0) -> 1,2-Diacyl-sn-glycerol (1-(9Z)-octadecenoyl,2-hexadecanoyl, 18:1(9Z)/16:0) + Digalactosyl-diacylglycerol(20:5(5Z,8Z,11Z,14Z,17Z)/16:3(6Z,9Z,12Z)) in the chloroplast. Galactolipid galactosyltransferase(20:5(5Z,8Z,11Z,14Z,17Z)/16:3(6Z,9Z,12Z)), encoded by CylT001094-RA or CylT022892-RA. Reaction included by getModelFromHomology
- 2 H2O + Monogalactosyldiacylglycerol (1-(9Z)-octadecenoyl,2-hexadecanoyl, 18:1(9Z)/16:0) -> Galactosylglycerol C9H18O8 + 2 H+ + Hexadecanoate (n-C16:0) + Octadecenoate (n-C18:1) in the chloroplast. Galactolipid acylhydrolase (MGDG)(18:1(9Z)/16:0), encoded by CylT014161-RA. Reaction included by getModelFromHomology
- 1,2-Diacyl-3-beta-D-galactosyl-sn-glycerol (n-C16 1) + Monogalactosyldiacylglycerol (1-(9Z)-octadecenoyl,2-(9Z)-hexadecenoyl, 18:1(9Z)/16:1(9Z)) -> 1,2-Diacyl-sn-glycerol (1-(9Z)-octadecenoyl,2-(9Z)-hexadecenoyl, 18:1(9Z)/16:1(9Z)) + Digalactosyl-diacylglycerol(n-C16 1) in the chloroplast. Galactolipid galactosyltransferase(16:1(9Z)/16:1(9Z)), encoded by CylT001094-RA or CylT022892-RA. Reaction included by getModelFromHomology
- 1,2-Diacyl-sn-glycerol (1-(9Z)-octadecenoyl,2-(9Z)-hexadecenoyl, 18:1(9Z)/16:1(9Z)) + UDPgalactose -> H+ + Monogalactosyldiacylglycerol (1-(9Z)-octadecenoyl,2-(9Z)-hexadecenoyl, 18:1(9Z)/16:1(9Z)) + UDP C9H11N2O12P2 in the chloroplast. Monogalactosyldiacylglycerol synthase (18:1(9Z)/16:1(9Z)), encoded by CylT001357-RA or CylT001891-RA or CylT008022-RA or CylT009158-RA or CylT029590-RA. Reaction included by getModelFromHomology
- 2 H+ + Monogalactosyldiacylglycerol (1-(9Z)-octadecenoyl,2-(9Z)-hexadecenoyl, 18:1(9Z)/16:1(9Z)) + O2 + 2 Reduced ferredoxin -> 1,2-Diacyl-3-O-galactosyl-sn-glycerol(18:1(9Z)/16:2(9Z,12Z)) + 2 H2O + 2 Oxidized ferredoxin in the chloroplast. Delta-12 desaturase (18:1(9Z)/16:2(9Z,12Z))(MGDG sn-2), encoded by CylT010519-RA or CylT021527-RA or CylT024953-RA or CylT029937-RA. Reaction included by getModelFromHomology
- 1,2-Diacyl-3-O-galactosyl-sn-glycerol(18:1(9Z)/16:2(9Z,12Z)) + 2 H+ + O2 + 2 Reduced ferredoxin -> 1,2-Diacyl-3-O-galactosyl-sn-glycerol(18:1(9Z)/16:3(6Z,9Z,12Z)) + 2 H2O + 2 Oxidized ferredoxin in the chloroplast. Delta-6` desaturase (18:1(9Z)/16:3(6Z,9Z,12Z))(MGDG sn-2), encoded by CylT008675-RA or CylT015529-RA or CylT023767-RA. Reaction included by getModelFromHomology
- 1,2-Diacyl-3-O-galactosyl-sn-glycerol(18:1(9Z)/16:3(6Z,9Z,12Z)) + UDPgalactose -> Digalactosyl-diacylglycerol(18:1(9Z)/16:3(6Z,9Z,12Z)) + H+ + UDP C9H11N2O12P2 in the chloroplast. UDP-galactose-dependent DGDG synthase(18:1(9Z)/16:3(6Z,9Z,12Z)), encoded by CylT001094-RA or CylT022892-RA. Reaction included by getModelFromHomology
- 1,2-Diacyl-3-O-galactosyl-sn-glycerol(16:1(9Z)/16:0) + 1,2-Diacyl-3-O-galactosyl-sn-glycerol(18:1(9Z)/16:3(6Z,9Z,12Z)) -> 1,2-Diacyl-sn-glycerol(18:1(9Z)/16:3(6Z,9Z,12Z)) + Digalactosyl-diacylglycerol(16:1(9Z)/16:0) in the chloroplast. Galactolipid galactosyltransferase(16:1(9Z)/16:0), encoded by CylT001094-RA or CylT022892-RA. Reaction included by getModelFromHomology
- 1,2-Diacyl-sn-glycerol(18:1(9Z)/16:3(6Z,9Z,12Z)) + UDPgalactose -> 1,2-Diacyl-3-O-galactosyl-sn-glycerol(18:1(9Z)/16:3(6Z,9Z,12Z)) + H+ + UDP C9H11N2O12P2 in the chloroplast. Monogalactosyldiacylglycerol synthase(18:1(9Z)/16:3(6Z,9Z,12Z)), encoded by CylT001357-RA or CylT001891-RA or CylT008022-RA or CylT009158-RA or CylT029590-RA. Reaction included by getModelFromHomology
- 1,2-Diacyl-3-O-galactosyl-sn-glycerol(18:1(9Z)/16:3(6Z,9Z,12Z)) + 1,2-Diacyl-3-beta-D-galactosyl-sn-glycerol (n-C16 1) -> 1,2-Diacyl-sn-glycerol(18:1(9Z)/16:3(6Z,9Z,12Z)) + Digalactosyl-diacylglycerol(n-C16 1) in the chloroplast. Galactolipid galactosyltransferase(16:1(9Z)/16:1(9Z)), encoded by CylT001094-RA or CylT022892-RA. Reaction included by getModelFromHomology
- 1,2-Diacyl-3-O-galactosyl-sn-glycerol(18:1(9Z)/16:3(6Z,9Z,12Z)) + Monogalactosyldiacylglycerol (1-(9Z)-octadecenoyl,2-(9Z)-hexadecenoyl, 18:1(9Z)/16:1(9Z)) -> 1,2-Diacyl-sn-glycerol(18:1(9Z)/16:3(6Z,9Z,12Z)) + Digalactosyldiacylglycerol (1-(9Z)-octadecenoyl,2-(9Z)-hexadecenoyl, 18:1(9Z)/16:1(9Z)) in the chloroplast. Galactolipid galactosyltransferase(18:1(9Z)/16:1(9Z)), encoded by CylT001094-RA or CylT022892-RA. Reaction included by getModelFromHomology
- 1,2-Diacyl-3-O-galactosyl-sn-glycerol(18:1(9Z)/16:3(6Z,9Z,12Z)) + 1,2-Diacyl-3-O-galactosyl-sn-glycerol(20:5(5Z,8Z,11Z,14Z,17Z)/16:0) -> 1,2-Diacyl-sn-glycerol(18:1(9Z)/16:3(6Z,9Z,12Z)) + Digalactosyl-diacylglycerol(20:5(5Z,8Z,11Z,14Z,17Z)/16:0) in the chloroplast. Galactolipid galactosyltransferase(20:5(5Z,8Z,11Z,14Z,17Z)/16:0), encoded by CylT001094-RA or CylT022892-RA. Reaction included by getModelFromHomology
- 1,2-Diacyl-3-O-galactosyl-sn-glycerol(18:1(9Z)/16:3(6Z,9Z,12Z)) + 1,2-Diacyl-3-O-galactosyl-sn-glycerol(20:5(5Z,8Z,11Z,14Z,17Z)/16:1(9Z)) -> 1,2-Diacyl-sn-glycerol(18:1(9Z)/16:3(6Z,9Z,12Z)) + Digalactosyl-diacylglycerol(20:5(5Z,8Z,11Z,14Z,17Z)/16:1(9Z)) in the chloroplast. Galactolipid galactosyltransferase(20:5(5Z,8Z,11Z,14Z,17Z)/16:1(9Z)), encoded by CylT001094-RA or CylT022892-RA. Reaction included by getModelFromHomology
- 1,2-Diacyl-3-O-galactosyl-sn-glycerol(18:1(9Z)/16:2(9Z,12Z)) + 1,2-Diacyl-3-O-galactosyl-sn-glycerol(18:1(9Z)/16:3(6Z,9Z,12Z)) -> 1,2-Diacyl-sn-glycerol(18:1(9Z)/16:3(6Z,9Z,12Z)) + Digalactosyl-diacylglycerol(18:1(9Z)/16:2(9Z,12Z)) in the chloroplast. Galactolipid galactosyltransferase(18:1(9Z)/16:2(9Z,12Z)), encoded by CylT001094-RA or CylT022892-RA. Reaction included by getModelFromHomology
- 1,2-Diacyl-3-O-galactosyl-sn-glycerol(18:1(9Z)/16:3(6Z,9Z,12Z)) + 1,2-Diacyl-3-O-galactosyl-sn-glycerol(20:5(5Z,8Z,11Z,14Z,17Z)/16:2(9Z,12Z)) -> 1,2-Diacyl-sn-glycerol(18:1(9Z)/16:3(6Z,9Z,12Z)) + Digalactosyl-diacylglycerol(20:5(5Z,8Z,11Z,14Z,17Z)/16:2(9Z,12Z)) in the chloroplast. Galactolipid galactosyltransferase(20:5(5Z,8Z,11Z,14Z,17Z)/16:2(9Z,12Z)), encoded by CylT001094-RA or CylT022892-RA. Reaction included by getModelFromHomology
- 1,2-Diacyl-3-O-galactosyl-sn-glycerol(16:1(9Z)/16:0) + 1,2-Diacyl-3-O-galactosyl-sn-glycerol(18:1(9Z)/16:3(6Z,9Z,12Z)) -> 1,2-Diacyl-sn-glycerol(16:1(9Z)/16:0) + Digalactosyl-diacylglycerol(18:1(9Z)/16:3(6Z,9Z,12Z)) in the chloroplast. Galactolipid galactosyltransferase(18:1(9Z)/16:3(6Z,9Z,12Z)), encoded by CylT001094-RA or CylT022892-RA. Reaction included by getModelFromHomology
- 1,2-Diacyl-3-O-galactosyl-sn-glycerol(18:1(9Z)/16:3(6Z,9Z,12Z)) + 1,2-Diacyl-3-beta-D-galactosyl-sn-glycerol (n-C16 1) -> 1,2-Diacyl-sn-glycerol (dihexadec-9-enoyl, n-C16:1) + Digalactosyl-diacylglycerol(18:1(9Z)/16:3(6Z,9Z,12Z)) in the chloroplast. Galactolipid galactosyltransferase(18:1(9Z)/16:3(6Z,9Z,12Z)), encoded by CylT001094-RA or CylT022892-RA. Reaction included by getModelFromHomology
- 1,2-Diacyl-3-O-galactosyl-sn-glycerol(18:1(9Z)/16:3(6Z,9Z,12Z)) + Monogalactosyldiacylglycerol (1-(9Z)-octadecenoyl,2-(9Z)-hexadecenoyl, 18:1(9Z)/16:1(9Z)) -> 1,2-Diacyl-sn-glycerol (1-(9Z)-octadecenoyl,2-(9Z)-hexadecenoyl, 18:1(9Z)/16:1(9Z)) + Digalactosyl-diacylglycerol(18:1(9Z)/16:3(6Z,9Z,12Z)) in the chloroplast. Galactolipid galactosyltransferase(18:1(9Z)/16:3(6Z,9Z,12Z)), encoded by CylT001094-RA or CylT022892-RA. Reaction included by getModelFromHomology
- 1,2-Diacyl-3-O-galactosyl-sn-glycerol(18:1(9Z)/16:3(6Z,9Z,12Z)) + 1,2-Diacyl-3-O-galactosyl-sn-glycerol(20:5(5Z,8Z,11Z,14Z,17Z)/16:0) -> 1,2-Diacyl-sn-glycerol(20:5(5Z,8Z,11Z,14Z,17Z)/16:0) + Digalactosyl-diacylglycerol(18:1(9Z)/16:3(6Z,9Z,12Z)) in the chloroplast. Galactolipid galactosyltransferase(18:1(9Z)/16:3(6Z,9Z,12Z)), encoded by CylT001094-RA or CylT022892-RA. Reaction included by getModelFromHomology
- 1,2-Diacyl-sn-glycerol(20:5(5Z,8Z,11Z,14Z,17Z)/16:0) + UDPgalactose -> 1,2-Diacyl-3-O-galactosyl-sn-glycerol(20:5(5Z,8Z,11Z,14Z,17Z)/16:0) + H+ + UDP C9H11N2O12P2 in the chloroplast. Monogalactosyldiacylglycerol synthase(20:5(5Z,8Z,11Z,14Z,17Z)/16:0), encoded by CylT001357-RA or CylT001891-RA or CylT008022-RA or CylT009158-RA or CylT029590-RA. Reaction included by getModelFromHomology
- 1,2-Diacyl-3-O-galactosyl-sn-glycerol(20:5(5Z,8Z,11Z,14Z,17Z)/16:0) + UDPgalactose -> Digalactosyl-diacylglycerol(20:5(5Z,8Z,11Z,14Z,17Z)/16:0) + H+ + UDP C9H11N2O12P2 in the chloroplast. UDP-galactose-dependent DGDG synthase(20:5(5Z,8Z,11Z,14Z,17Z)/16:0), encoded by CylT001094-RA or CylT022892-RA. Reaction included by getModelFromHomology
- 1,2-Diacyl-3-O-galactosyl-sn-glycerol(16:1(9Z)/16:0) + 1,2-Diacyl-3-O-galactosyl-sn-glycerol(20:5(5Z,8Z,11Z,14Z,17Z)/16:0) -> 1,2-Diacyl-sn-glycerol(20:5(5Z,8Z,11Z,14Z,17Z)/16:0) + Digalactosyl-diacylglycerol(16:1(9Z)/16:0) in the chloroplast. Galactolipid galactosyltransferase(16:1(9Z)/16:0), encoded by CylT001094-RA or CylT022892-RA. Reaction included by getModelFromHomology
- 1,2-Diacyl-3-O-galactosyl-sn-glycerol(20:5(5Z,8Z,11Z,14Z,17Z)/16:0) + 1,2-Diacyl-3-beta-D-galactosyl-sn-glycerol (n-C16 1) -> 1,2-Diacyl-sn-glycerol(20:5(5Z,8Z,11Z,14Z,17Z)/16:0) + Digalactosyl-diacylglycerol(n-C16 1) in the chloroplast. Galactolipid galactosyltransferase(16:1(9Z)/16:1(9Z)), encoded by CylT001094-RA or CylT022892-RA. Reaction included by getModelFromHomology
- 1,2-Diacyl-3-O-galactosyl-sn-glycerol(20:5(5Z,8Z,11Z,14Z,17Z)/16:0) + Monogalactosyldiacylglycerol (1-(9Z)-octadecenoyl,2-(9Z)-hexadecenoyl, 18:1(9Z)/16:1(9Z)) -> 1,2-Diacyl-sn-glycerol(20:5(5Z,8Z,11Z,14Z,17Z)/16:0) + Digalactosyldiacylglycerol (1-(9Z)-octadecenoyl,2-(9Z)-hexadecenoyl, 18:1(9Z)/16:1(9Z)) in the chloroplast. Galactolipid galactosyltransferase(18:1(9Z)/16:1(9Z)), encoded by CylT001094-RA or CylT022892-RA. Reaction included by getModelFromHomology
- 1,2-Diacyl-3-O-galactosyl-sn-glycerol(16:1(9Z)/16:0) + 1,2-Diacyl-3-O-galactosyl-sn-glycerol(20:5(5Z,8Z,11Z,14Z,17Z)/16:0) -> 1,2-Diacyl-sn-glycerol(16:1(9Z)/16:0) + Digalactosyl-diacylglycerol(20:5(5Z,8Z,11Z,14Z,17Z)/16:0) in the chloroplast. Galactolipid galactosyltransferase(20:5(5Z,8Z,11Z,14Z,17Z)/16:0), encoded by CylT001094-RA or CylT022892-RA. Reaction included by getModelFromHomology
- 1,2-Diacyl-3-O-galactosyl-sn-glycerol(20:5(5Z,8Z,11Z,14Z,17Z)/16:0) + 1,2-Diacyl-3-beta-D-galactosyl-sn-glycerol (n-C16 1) -> 1,2-Diacyl-sn-glycerol (dihexadec-9-enoyl, n-C16:1) + Digalactosyl-diacylglycerol(20:5(5Z,8Z,11Z,14Z,17Z)/16:0) in the chloroplast. Galactolipid galactosyltransferase(20:5(5Z,8Z,11Z,14Z,17Z)/16:0), encoded by CylT001094-RA or CylT022892-RA. Reaction included by getModelFromHomology
- 1,2-Diacyl-3-O-galactosyl-sn-glycerol(20:5(5Z,8Z,11Z,14Z,17Z)/16:0) + Monogalactosyldiacylglycerol (1-(9Z)-octadecenoyl,2-(9Z)-hexadecenoyl, 18:1(9Z)/16:1(9Z)) -> 1,2-Diacyl-sn-glycerol (1-(9Z)-octadecenoyl,2-(9Z)-hexadecenoyl, 18:1(9Z)/16:1(9Z)) + Digalactosyl-diacylglycerol(20:5(5Z,8Z,11Z,14Z,17Z)/16:0) in the chloroplast. Galactolipid galactosyltransferase(20:5(5Z,8Z,11Z,14Z,17Z)/16:0), encoded by CylT001094-RA or CylT022892-RA. Reaction included by getModelFromHomology
- 2 1,2-Diacyl-3-O-galactosyl-sn-glycerol(20:5(5Z,8Z,11Z,14Z,17Z)/16:0) -> 1,2-Diacyl-sn-glycerol(20:5(5Z,8Z,11Z,14Z,17Z)/16:0) + Digalactosyl-diacylglycerol(20:5(5Z,8Z,11Z,14Z,17Z)/16:0) in the chloroplast. Galactolipid galactosyltransferase(20:5(5Z,8Z,11Z,14Z,17Z)/16:0), encoded by CylT001094-RA or CylT022892-RA. Reaction included by getModelFromHomology
- 1,2-Diacyl-3-O-galactosyl-sn-glycerol(20:5(5Z,8Z,11Z,14Z,17Z)/16:0) + 1,2-Diacyl-3-O-galactosyl-sn-glycerol(20:5(5Z,8Z,11Z,14Z,17Z)/16:1(9Z)) -> 1,2-Diacyl-sn-glycerol(20:5(5Z,8Z,11Z,14Z,17Z)/16:1(9Z)) + Digalactosyl-diacylglycerol(20:5(5Z,8Z,11Z,14Z,17Z)/16:0) in the chloroplast. Galactolipid galactosyltransferase(20:5(5Z,8Z,11Z,14Z,17Z)/16:0), encoded by CylT001094-RA or CylT022892-RA. Reaction included by getModelFromHomology
- 1,2-Diacyl-sn-glycerol(20:5(5Z,8Z,11Z,14Z,17Z)/16:1(9Z)) + UDPgalactose -> 1,2-Diacyl-3-O-galactosyl-sn-glycerol(20:5(5Z,8Z,11Z,14Z,17Z)/16:1(9Z)) + H+ + UDP C9H11N2O12P2 in the chloroplast. Monogalactosyldiacylglycerol synthase(20:5(5Z,8Z,11Z,14Z,17Z)/16:1(9Z)), encoded by CylT001357-RA or CylT001891-RA or CylT008022-RA or CylT009158-RA or CylT029590-RA. Reaction included by getModelFromHomology
- 1,2-Diacyl-3-O-galactosyl-sn-glycerol(20:5(5Z,8Z,11Z,14Z,17Z)/16:1(9Z)) + 2 H+ + O2 + 2 Reduced ferredoxin -> 1,2-Diacyl-3-O-galactosyl-sn-glycerol(20:5(5Z,8Z,11Z,14Z,17Z)/16:2(9Z,12Z)) + 2 H2O + 2 Oxidized ferredoxin in the chloroplast. Delta-12 desaturase (20:5(5Z,8Z,11Z,14Z,17Z)/16:2(9Z,12Z))(MGDG sn-2), encoded by CylT010519-RA or CylT021527-RA or CylT024953-RA or CylT029937-RA. Reaction included by getModelFromHomology
- 1,2-Diacyl-3-O-galactosyl-sn-glycerol(20:5(5Z,8Z,11Z,14Z,17Z)/16:2(9Z,12Z)) + 2 H+ + O2 + 2 Reduced ferredoxin -> 1,2-Diacyl-3-O-galactosyl-sn-glycerol(20:5(5Z,8Z,11Z,14Z,17Z)/16:3(6Z,9Z,12Z)) + 2 H2O + 2 Oxidized ferredoxin in the chloroplast. Delta-6` desaturase (20:5(5Z,8Z,11Z,14Z,17Z)/16:3(6Z,9Z,12Z))(MGDG sn-2), encoded by CylT008675-RA or CylT015529-RA or CylT023767-RA. Reaction included by getModelFromHomology
- 1,2-Diacyl-3-O-galactosyl-sn-glycerol(20:5(5Z,8Z,11Z,14Z,17Z)/16:3(6Z,9Z,12Z)) + 2 H+ + O2 + 2 Reduced ferredoxin -> 1,2-Diacyl-3-O-galactosyl-sn-glycerol(20:5(5Z,8Z,11Z,14Z,17Z)/16:4(6Z,9Z,12Z,15Z)) + 2 H2O + 2 Oxidized ferredoxin in the chloroplast. Delta-15 desaturase (20:5(5Z,8Z,11Z,14Z,17Z)/16:4(6Z,9Z,12Z,15Z))(MGDG sn-2), encoded by CylT022307-RA or CylT022311-RA. Reaction included by getModelFromHomology
- 1,2-Diacyl-3-O-galactosyl-sn-glycerol(16:1(9Z)/16:0) + 1,2-Diacyl-3-O-galactosyl-sn-glycerol(20:5(5Z,8Z,11Z,14Z,17Z)/16:4(6Z,9Z,12Z,15Z)) -> 1,2-Diacyl-sn-glycerol(20:5(5Z,8Z,11Z,14Z,17Z)/16:4(6Z,9Z,12Z,15Z)) + Digalactosyl-diacylglycerol(16:1(9Z)/16:0) in the chloroplast. Galactolipid galactosyltransferase(16:1(9Z)/16:0), encoded by CylT001094-RA or CylT022892-RA. Reaction included by getModelFromHomology
- 1,2-Diacyl-sn-glycerol(20:5(5Z,8Z,11Z,14Z,17Z)/16:4(6Z,9Z,12Z,15Z)) + UDPgalactose -> 1,2-Diacyl-3-O-galactosyl-sn-glycerol(20:5(5Z,8Z,11Z,14Z,17Z)/16:4(6Z,9Z,12Z,15Z)) + H+ + UDP C9H11N2O12P2 in the chloroplast. Monogalactosyldiacylglycerol synthase(20:5(5Z,8Z,11Z,14Z,17Z)/16:4(6Z,9Z,12Z,15Z)), encoded by CylT001357-RA or CylT001891-RA or CylT008022-RA or CylT009158-RA or CylT029590-RA. Reaction included by getModelFromHomology
- 1,2-Diacyl-3-O-galactosyl-sn-glycerol(20:5(5Z,8Z,11Z,14Z,17Z)/16:4(6Z,9Z,12Z,15Z)) + 1,2-Diacyl-3-beta-D-galactosyl-sn-glycerol (n-C16 1) -> 1,2-Diacyl-sn-glycerol(20:5(5Z,8Z,11Z,14Z,17Z)/16:4(6Z,9Z,12Z,15Z)) + Digalactosyl-diacylglycerol(n-C16 1) in the chloroplast. Galactolipid galactosyltransferase(16:1(9Z)/16:1(9Z)), encoded by CylT001094-RA or CylT022892-RA. Reaction included by getModelFromHomology
- 1,2-Diacyl-3-O-galactosyl-sn-glycerol(20:5(5Z,8Z,11Z,14Z,17Z)/16:4(6Z,9Z,12Z,15Z)) + Monogalactosyldiacylglycerol (1-(9Z)-octadecenoyl,2-(9Z)-hexadecenoyl, 18:1(9Z)/16:1(9Z)) -> 1,2-Diacyl-sn-glycerol(20:5(5Z,8Z,11Z,14Z,17Z)/16:4(6Z,9Z,12Z,15Z)) + Digalactosyldiacylglycerol (1-(9Z)-octadecenoyl,2-(9Z)-hexadecenoyl, 18:1(9Z)/16:1(9Z)) in the chloroplast. Galactolipid galactosyltransferase(18:1(9Z)/16:1(9Z)), encoded by CylT001094-RA or CylT022892-RA. Reaction included by getModelFromHomology
- 1,2-Diacyl-3-O-galactosyl-sn-glycerol(20:5(5Z,8Z,11Z,14Z,17Z)/16:0) + 1,2-Diacyl-3-O-galactosyl-sn-glycerol(20:5(5Z,8Z,11Z,14Z,17Z)/16:4(6Z,9Z,12Z,15Z)) -> 1,2-Diacyl-sn-glycerol(20:5(5Z,8Z,11Z,14Z,17Z)/16:4(6Z,9Z,12Z,15Z)) + Digalactosyl-diacylglycerol(20:5(5Z,8Z,11Z,14Z,17Z)/16:0) in the chloroplast. Galactolipid galactosyltransferase(20:5(5Z,8Z,11Z,14Z,17Z)/16:0), encoded by CylT001094-RA or CylT022892-RA. Reaction included by getModelFromHomology
- 1,2-Diacyl-3-O-galactosyl-sn-glycerol(20:5(5Z,8Z,11Z,14Z,17Z)/16:1(9Z)) + 1,2-Diacyl-3-O-galactosyl-sn-glycerol(20:5(5Z,8Z,11Z,14Z,17Z)/16:4(6Z,9Z,12Z,15Z)) -> 1,2-Diacyl-sn-glycerol(20:5(5Z,8Z,11Z,14Z,17Z)/16:4(6Z,9Z,12Z,15Z)) + Digalactosyl-diacylglycerol(20:5(5Z,8Z,11Z,14Z,17Z)/16:1(9Z)) in the chloroplast. Galactolipid galactosyltransferase(20:5(5Z,8Z,11Z,14Z,17Z)/16:1(9Z)), encoded by CylT001094-RA or CylT022892-RA. Reaction included by getModelFromHomology
- 1,2-Diacyl-3-O-galactosyl-sn-glycerol(18:1(9Z)/16:2(9Z,12Z)) + 1,2-Diacyl-3-O-galactosyl-sn-glycerol(20:5(5Z,8Z,11Z,14Z,17Z)/16:4(6Z,9Z,12Z,15Z)) -> 1,2-Diacyl-sn-glycerol(20:5(5Z,8Z,11Z,14Z,17Z)/16:4(6Z,9Z,12Z,15Z)) + Digalactosyl-diacylglycerol(18:1(9Z)/16:2(9Z,12Z)) in the chloroplast. Galactolipid galactosyltransferase(18:1(9Z)/16:2(9Z,12Z)), encoded by CylT001094-RA or CylT022892-RA. Reaction included by getModelFromHomology
- 1,2-Diacyl-3-O-galactosyl-sn-glycerol(20:5(5Z,8Z,11Z,14Z,17Z)/16:2(9Z,12Z)) + 1,2-Diacyl-3-O-galactosyl-sn-glycerol(20:5(5Z,8Z,11Z,14Z,17Z)/16:4(6Z,9Z,12Z,15Z)) -> 1,2-Diacyl-sn-glycerol(20:5(5Z,8Z,11Z,14Z,17Z)/16:4(6Z,9Z,12Z,15Z)) + Digalactosyl-diacylglycerol(20:5(5Z,8Z,11Z,14Z,17Z)/16:2(9Z,12Z)) in the chloroplast. Galactolipid galactosyltransferase(20:5(5Z,8Z,11Z,14Z,17Z)/16:2(9Z,12Z)), encoded by CylT001094-RA or CylT022892-RA. Reaction included by getModelFromHomology
- 1,2-Diacyl-3-O-galactosyl-sn-glycerol(18:1(9Z)/16:3(6Z,9Z,12Z)) + 1,2-Diacyl-3-O-galactosyl-sn-glycerol(20:5(5Z,8Z,11Z,14Z,17Z)/16:4(6Z,9Z,12Z,15Z)) -> 1,2-Diacyl-sn-glycerol(20:5(5Z,8Z,11Z,14Z,17Z)/16:4(6Z,9Z,12Z,15Z)) + Digalactosyl-diacylglycerol(18:1(9Z)/16:3(6Z,9Z,12Z)) in the chloroplast. Galactolipid galactosyltransferase(18:1(9Z)/16:3(6Z,9Z,12Z)), encoded by CylT001094-RA or CylT022892-RA. Reaction included by getModelFromHomology
- 1,2-Diacyl-3-O-galactosyl-sn-glycerol(20:5(5Z,8Z,11Z,14Z,17Z)/16:3(6Z,9Z,12Z)) + 1,2-Diacyl-3-O-galactosyl-sn-glycerol(20:5(5Z,8Z,11Z,14Z,17Z)/16:4(6Z,9Z,12Z,15Z)) -> 1,2-Diacyl-sn-glycerol(20:5(5Z,8Z,11Z,14Z,17Z)/16:4(6Z,9Z,12Z,15Z)) + Digalactosyl-diacylglycerol(20:5(5Z,8Z,11Z,14Z,17Z)/16:3(6Z,9Z,12Z)) in the chloroplast. Galactolipid galactosyltransferase(20:5(5Z,8Z,11Z,14Z,17Z)/16:3(6Z,9Z,12Z)), encoded by CylT001094-RA or CylT022892-RA. Reaction included by getModelFromHomology
- 1,2-Diacyl-3-O-galactosyl-sn-glycerol(20:5(5Z,8Z,11Z,14Z,17Z)/16:4(6Z,9Z,12Z,15Z)) + 2 H2O -> (6Z,9Z,12Z,15Z)-hexadecatetraenoate (C16:4) + Galactosylglycerol C9H18O8 + 2 H+ + Timnodonic acid C20:5, n-3 in the chloroplast. Galactolipid acylhydrolase (MGDG)(20:5(5Z,8Z,11Z,14Z,17Z)/16:4(6Z,9Z,12Z,15Z)), encoded by CylT014161-RA. Reaction included by getModelFromHomology
- 1,2-Diacyl-3-O-galactosyl-sn-glycerol(20:5(5Z,8Z,11Z,14Z,17Z)/16:3(6Z,9Z,12Z)) + UDPgalactose -> Digalactosyl-diacylglycerol(20:5(5Z,8Z,11Z,14Z,17Z)/16:3(6Z,9Z,12Z)) + H+ + UDP C9H11N2O12P2 in the chloroplast. UDP-galactose-dependent DGDG synthase(20:5(5Z,8Z,11Z,14Z,17Z)/16:3(6Z,9Z,12Z)), encoded by CylT001094-RA or CylT022892-RA. Reaction included by getModelFromHomology
- 1,2-Diacyl-3-O-galactosyl-sn-glycerol(16:1(9Z)/16:0) + 1,2-Diacyl-3-O-galactosyl-sn-glycerol(20:5(5Z,8Z,11Z,14Z,17Z)/16:3(6Z,9Z,12Z)) -> 1,2-Diacyl-sn-glycerol(20:5(5Z,8Z,11Z,14Z,17Z)/16:3(6Z,9Z,12Z)) + Digalactosyl-diacylglycerol(16:1(9Z)/16:0) in the chloroplast. Galactolipid galactosyltransferase(16:1(9Z)/16:0), encoded by CylT001094-RA or CylT022892-RA. Reaction included by getModelFromHomology
- 1,2-Diacyl-sn-glycerol(20:5(5Z,8Z,11Z,14Z,17Z)/16:3(6Z,9Z,12Z)) + UDPgalactose -> 1,2-Diacyl-3-O-galactosyl-sn-glycerol(20:5(5Z,8Z,11Z,14Z,17Z)/16:3(6Z,9Z,12Z)) + H+ + UDP C9H11N2O12P2 in the chloroplast. Monogalactosyldiacylglycerol synthase(20:5(5Z,8Z,11Z,14Z,17Z)/16:3(6Z,9Z,12Z)), encoded by CylT001357-RA or CylT001891-RA or CylT008022-RA or CylT009158-RA or CylT029590-RA. Reaction included by getModelFromHomology
- 1,2-Diacyl-3-O-galactosyl-sn-glycerol(20:5(5Z,8Z,11Z,14Z,17Z)/16:3(6Z,9Z,12Z)) + 1,2-Diacyl-3-beta-D-galactosyl-sn-glycerol (n-C16 1) -> 1,2-Diacyl-sn-glycerol(20:5(5Z,8Z,11Z,14Z,17Z)/16:3(6Z,9Z,12Z)) + Digalactosyl-diacylglycerol(n-C16 1) in the chloroplast. Galactolipid galactosyltransferase(16:1(9Z)/16:1(9Z)), encoded by CylT001094-RA or CylT022892-RA. Reaction included by getModelFromHomology
- 1,2-Diacyl-3-O-galactosyl-sn-glycerol(20:5(5Z,8Z,11Z,14Z,17Z)/16:3(6Z,9Z,12Z)) + Monogalactosyldiacylglycerol (1-(9Z)-octadecenoyl,2-(9Z)-hexadecenoyl, 18:1(9Z)/16:1(9Z)) -> 1,2-Diacyl-sn-glycerol(20:5(5Z,8Z,11Z,14Z,17Z)/16:3(6Z,9Z,12Z)) + Digalactosyldiacylglycerol (1-(9Z)-octadecenoyl,2-(9Z)-hexadecenoyl, 18:1(9Z)/16:1(9Z)) in the chloroplast. Galactolipid galactosyltransferase(18:1(9Z)/16:1(9Z)), encoded by CylT001094-RA or CylT022892-RA. Reaction included by getModelFromHomology
- 1,2-Diacyl-3-O-galactosyl-sn-glycerol(20:5(5Z,8Z,11Z,14Z,17Z)/16:0) + 1,2-Diacyl-3-O-galactosyl-sn-glycerol(20:5(5Z,8Z,11Z,14Z,17Z)/16:3(6Z,9Z,12Z)) -> 1,2-Diacyl-sn-glycerol(20:5(5Z,8Z,11Z,14Z,17Z)/16:3(6Z,9Z,12Z)) + Digalactosyl-diacylglycerol(20:5(5Z,8Z,11Z,14Z,17Z)/16:0) in the chloroplast. Galactolipid galactosyltransferase(20:5(5Z,8Z,11Z,14Z,17Z)/16:0), encoded by CylT001094-RA or CylT022892-RA. Reaction included by getModelFromHomology
- 1,2-Diacyl-3-O-galactosyl-sn-glycerol(20:5(5Z,8Z,11Z,14Z,17Z)/16:1(9Z)) + 1,2-Diacyl-3-O-galactosyl-sn-glycerol(20:5(5Z,8Z,11Z,14Z,17Z)/16:3(6Z,9Z,12Z)) -> 1,2-Diacyl-sn-glycerol(20:5(5Z,8Z,11Z,14Z,17Z)/16:3(6Z,9Z,12Z)) + Digalactosyl-diacylglycerol(20:5(5Z,8Z,11Z,14Z,17Z)/16:1(9Z)) in the chloroplast. Galactolipid galactosyltransferase(20:5(5Z,8Z,11Z,14Z,17Z)/16:1(9Z)), encoded by CylT001094-RA or CylT022892-RA. Reaction included by getModelFromHomology
- 1,2-Diacyl-3-O-galactosyl-sn-glycerol(18:1(9Z)/16:2(9Z,12Z)) + 1,2-Diacyl-3-O-galactosyl-sn-glycerol(20:5(5Z,8Z,11Z,14Z,17Z)/16:3(6Z,9Z,12Z)) -> 1,2-Diacyl-sn-glycerol(20:5(5Z,8Z,11Z,14Z,17Z)/16:3(6Z,9Z,12Z)) + Digalactosyl-diacylglycerol(18:1(9Z)/16:2(9Z,12Z)) in the chloroplast. Galactolipid galactosyltransferase(18:1(9Z)/16:2(9Z,12Z)), encoded by CylT001094-RA or CylT022892-RA. Reaction included by getModelFromHomology
- 1,2-Diacyl-3-O-galactosyl-sn-glycerol(20:5(5Z,8Z,11Z,14Z,17Z)/16:2(9Z,12Z)) + 1,2-Diacyl-3-O-galactosyl-sn-glycerol(20:5(5Z,8Z,11Z,14Z,17Z)/16:3(6Z,9Z,12Z)) -> 1,2-Diacyl-sn-glycerol(20:5(5Z,8Z,11Z,14Z,17Z)/16:3(6Z,9Z,12Z)) + Digalactosyl-diacylglycerol(20:5(5Z,8Z,11Z,14Z,17Z)/16:2(9Z,12Z)) in the chloroplast. Galactolipid galactosyltransferase(20:5(5Z,8Z,11Z,14Z,17Z)/16:2(9Z,12Z)), encoded by CylT001094-RA or CylT022892-RA. Reaction included by getModelFromHomology
- 1,2-Diacyl-3-O-galactosyl-sn-glycerol(18:1(9Z)/16:3(6Z,9Z,12Z)) + 1,2-Diacyl-3-O-galactosyl-sn-glycerol(20:5(5Z,8Z,11Z,14Z,17Z)/16:3(6Z,9Z,12Z)) -> 1,2-Diacyl-sn-glycerol(20:5(5Z,8Z,11Z,14Z,17Z)/16:3(6Z,9Z,12Z)) + Digalactosyl-diacylglycerol(18:1(9Z)/16:3(6Z,9Z,12Z)) in the chloroplast. Galactolipid galactosyltransferase(18:1(9Z)/16:3(6Z,9Z,12Z)), encoded by CylT001094-RA or CylT022892-RA. Reaction included by getModelFromHomology
- 1,2-Diacyl-3-O-galactosyl-sn-glycerol(16:1(9Z)/16:0) + 1,2-Diacyl-3-O-galactosyl-sn-glycerol(20:5(5Z,8Z,11Z,14Z,17Z)/16:3(6Z,9Z,12Z)) -> 1,2-Diacyl-sn-glycerol(16:1(9Z)/16:0) + Digalactosyl-diacylglycerol(20:5(5Z,8Z,11Z,14Z,17Z)/16:3(6Z,9Z,12Z)) in the chloroplast. Galactolipid galactosyltransferase(20:5(5Z,8Z,11Z,14Z,17Z)/16:3(6Z,9Z,12Z)), encoded by CylT001094-RA or CylT022892-RA. Reaction included by getModelFromHomology
- 1,2-Diacyl-3-O-galactosyl-sn-glycerol(20:5(5Z,8Z,11Z,14Z,17Z)/16:3(6Z,9Z,12Z)) + 1,2-Diacyl-3-beta-D-galactosyl-sn-glycerol (n-C16 1) -> 1,2-Diacyl-sn-glycerol (dihexadec-9-enoyl, n-C16:1) + Digalactosyl-diacylglycerol(20:5(5Z,8Z,11Z,14Z,17Z)/16:3(6Z,9Z,12Z)) in the chloroplast. Galactolipid galactosyltransferase(20:5(5Z,8Z,11Z,14Z,17Z)/16:3(6Z,9Z,12Z)), encoded by CylT001094-RA or CylT022892-RA. Reaction included by getModelFromHomology
- 1,2-Diacyl-3-O-galactosyl-sn-glycerol(20:5(5Z,8Z,11Z,14Z,17Z)/16:3(6Z,9Z,12Z)) + Monogalactosyldiacylglycerol (1-(9Z)-octadecenoyl,2-(9Z)-hexadecenoyl, 18:1(9Z)/16:1(9Z)) -> 1,2-Diacyl-sn-glycerol (1-(9Z)-octadecenoyl,2-(9Z)-hexadecenoyl, 18:1(9Z)/16:1(9Z)) + Digalactosyl-diacylglycerol(20:5(5Z,8Z,11Z,14Z,17Z)/16:3(6Z,9Z,12Z)) in the chloroplast. Galactolipid galactosyltransferase(20:5(5Z,8Z,11Z,14Z,17Z)/16:3(6Z,9Z,12Z)), encoded by CylT001094-RA or CylT022892-RA. Reaction included by getModelFromHomology
- 1,2-Diacyl-3-O-galactosyl-sn-glycerol(20:5(5Z,8Z,11Z,14Z,17Z)/16:0) + 1,2-Diacyl-3-O-galactosyl-sn-glycerol(20:5(5Z,8Z,11Z,14Z,17Z)/16:3(6Z,9Z,12Z)) -> 1,2-Diacyl-sn-glycerol(20:5(5Z,8Z,11Z,14Z,17Z)/16:0) + Digalactosyl-diacylglycerol(20:5(5Z,8Z,11Z,14Z,17Z)/16:3(6Z,9Z,12Z)) in the chloroplast. Galactolipid galactosyltransferase(20:5(5Z,8Z,11Z,14Z,17Z)/16:3(6Z,9Z,12Z)), encoded by CylT001094-RA or CylT022892-RA. Reaction included by getModelFromHomology
- 1,2-Diacyl-3-O-galactosyl-sn-glycerol(20:5(5Z,8Z,11Z,14Z,17Z)/16:1(9Z)) + 1,2-Diacyl-3-O-galactosyl-sn-glycerol(20:5(5Z,8Z,11Z,14Z,17Z)/16:3(6Z,9Z,12Z)) -> 1,2-Diacyl-sn-glycerol(20:5(5Z,8Z,11Z,14Z,17Z)/16:1(9Z)) + Digalactosyl-diacylglycerol(20:5(5Z,8Z,11Z,14Z,17Z)/16:3(6Z,9Z,12Z)) in the chloroplast. Galactolipid galactosyltransferase(20:5(5Z,8Z,11Z,14Z,17Z)/16:3(6Z,9Z,12Z)), encoded by CylT001094-RA or CylT022892-RA. Reaction included by getModelFromHomology
- 1,2-Diacyl-3-O-galactosyl-sn-glycerol(18:1(9Z)/16:2(9Z,12Z)) + 1,2-Diacyl-3-O-galactosyl-sn-glycerol(20:5(5Z,8Z,11Z,14Z,17Z)/16:3(6Z,9Z,12Z)) -> 1,2-Diacyl-sn-glycerol(18:1(9Z)/16:2(9Z,12Z)) + Digalactosyl-diacylglycerol(20:5(5Z,8Z,11Z,14Z,17Z)/16:3(6Z,9Z,12Z)) in the chloroplast. Galactolipid galactosyltransferase(20:5(5Z,8Z,11Z,14Z,17Z)/16:3(6Z,9Z,12Z)), encoded by CylT001094-RA or CylT022892-RA. Reaction included by getModelFromHomology
- 1,2-Diacyl-sn-glycerol(18:1(9Z)/16:2(9Z,12Z)) + UDPgalactose -> 1,2-Diacyl-3-O-galactosyl-sn-glycerol(18:1(9Z)/16:2(9Z,12Z)) + H+ + UDP C9H11N2O12P2 in the chloroplast. Monogalactosyldiacylglycerol synthase(18:1(9Z)/16:2(9Z,12Z)), encoded by CylT001357-RA or CylT001891-RA or CylT008022-RA or CylT009158-RA or CylT029590-RA. Reaction included by getModelFromHomology
- 1,2-Diacyl-3-O-galactosyl-sn-glycerol(18:1(9Z)/16:2(9Z,12Z)) + UDPgalactose -> Digalactosyl-diacylglycerol(18:1(9Z)/16:2(9Z,12Z)) + H+ + UDP C9H11N2O12P2 in the chloroplast. UDP-galactose-dependent DGDG synthase(18:1(9Z)/16:2(9Z,12Z)), encoded by CylT001094-RA or CylT022892-RA. Reaction included by getModelFromHomology
- 1,2-Diacyl-3-O-galactosyl-sn-glycerol(16:1(9Z)/16:0) + 1,2-Diacyl-3-O-galactosyl-sn-glycerol(18:1(9Z)/16:2(9Z,12Z)) -> 1,2-Diacyl-sn-glycerol(18:1(9Z)/16:2(9Z,12Z)) + Digalactosyl-diacylglycerol(16:1(9Z)/16:0) in the chloroplast. Galactolipid galactosyltransferase(16:1(9Z)/16:0), encoded by CylT001094-RA or CylT022892-RA. Reaction included by getModelFromHomology
- 1,2-Diacyl-3-O-galactosyl-sn-glycerol(18:1(9Z)/16:2(9Z,12Z)) + 1,2-Diacyl-3-beta-D-galactosyl-sn-glycerol (n-C16 1) -> 1,2-Diacyl-sn-glycerol(18:1(9Z)/16:2(9Z,12Z)) + Digalactosyl-diacylglycerol(n-C16 1) in the chloroplast. Galactolipid galactosyltransferase(16:1(9Z)/16:1(9Z)), encoded by CylT001094-RA or CylT022892-RA. Reaction included by getModelFromHomology
- 1,2-Diacyl-3-O-galactosyl-sn-glycerol(18:1(9Z)/16:2(9Z,12Z)) + Monogalactosyldiacylglycerol (1-(9Z)-octadecenoyl,2-(9Z)-hexadecenoyl, 18:1(9Z)/16:1(9Z)) -> 1,2-Diacyl-sn-glycerol(18:1(9Z)/16:2(9Z,12Z)) + Digalactosyldiacylglycerol (1-(9Z)-octadecenoyl,2-(9Z)-hexadecenoyl, 18:1(9Z)/16:1(9Z)) in the chloroplast. Galactolipid galactosyltransferase(18:1(9Z)/16:1(9Z)), encoded by CylT001094-RA or CylT022892-RA. Reaction included by getModelFromHomology
- 1,2-Diacyl-3-O-galactosyl-sn-glycerol(18:1(9Z)/16:2(9Z,12Z)) + 1,2-Diacyl-3-O-galactosyl-sn-glycerol(20:5(5Z,8Z,11Z,14Z,17Z)/16:0) -> 1,2-Diacyl-sn-glycerol(18:1(9Z)/16:2(9Z,12Z)) + Digalactosyl-diacylglycerol(20:5(5Z,8Z,11Z,14Z,17Z)/16:0) in the chloroplast. Galactolipid galactosyltransferase(20:5(5Z,8Z,11Z,14Z,17Z)/16:0), encoded by CylT001094-RA or CylT022892-RA. Reaction included by getModelFromHomology
- 1,2-Diacyl-3-O-galactosyl-sn-glycerol(18:1(9Z)/16:2(9Z,12Z)) + 1,2-Diacyl-3-O-galactosyl-sn-glycerol(20:5(5Z,8Z,11Z,14Z,17Z)/16:1(9Z)) -> 1,2-Diacyl-sn-glycerol(18:1(9Z)/16:2(9Z,12Z)) + Digalactosyl-diacylglycerol(20:5(5Z,8Z,11Z,14Z,17Z)/16:1(9Z)) in the chloroplast. Galactolipid galactosyltransferase(20:5(5Z,8Z,11Z,14Z,17Z)/16:1(9Z)), encoded by CylT001094-RA or CylT022892-RA. Reaction included by getModelFromHomology
- 1,2-Diacyl-3-O-galactosyl-sn-glycerol(16:1(9Z)/16:0) + 1,2-Diacyl-3-O-galactosyl-sn-glycerol(18:1(9Z)/16:2(9Z,12Z)) -> 1,2-Diacyl-sn-glycerol(16:1(9Z)/16:0) + Digalactosyl-diacylglycerol(18:1(9Z)/16:2(9Z,12Z)) in the chloroplast. Galactolipid galactosyltransferase(18:1(9Z)/16:2(9Z,12Z)), encoded by CylT001094-RA or CylT022892-RA. Reaction included by getModelFromHomology
- 1,2-Diacyl-3-O-galactosyl-sn-glycerol(18:1(9Z)/16:2(9Z,12Z)) + 1,2-Diacyl-3-beta-D-galactosyl-sn-glycerol (n-C16 1) -> 1,2-Diacyl-sn-glycerol (dihexadec-9-enoyl, n-C16:1) + Digalactosyl-diacylglycerol(18:1(9Z)/16:2(9Z,12Z)) in the chloroplast. Galactolipid galactosyltransferase(18:1(9Z)/16:2(9Z,12Z)), encoded by CylT001094-RA or CylT022892-RA. Reaction included by getModelFromHomology
- 1,2-Diacyl-3-O-galactosyl-sn-glycerol(18:1(9Z)/16:2(9Z,12Z)) + Monogalactosyldiacylglycerol (1-(9Z)-octadecenoyl,2-(9Z)-hexadecenoyl, 18:1(9Z)/16:1(9Z)) -> 1,2-Diacyl-sn-glycerol (1-(9Z)-octadecenoyl,2-(9Z)-hexadecenoyl, 18:1(9Z)/16:1(9Z)) + Digalactosyl-diacylglycerol(18:1(9Z)/16:2(9Z,12Z)) in the chloroplast. Galactolipid galactosyltransferase(18:1(9Z)/16:2(9Z,12Z)), encoded by CylT001094-RA or CylT022892-RA. Reaction included by getModelFromHomology
- 1,2-Diacyl-3-O-galactosyl-sn-glycerol(18:1(9Z)/16:2(9Z,12Z)) + 1,2-Diacyl-3-O-galactosyl-sn-glycerol(20:5(5Z,8Z,11Z,14Z,17Z)/16:0) -> 1,2-Diacyl-sn-glycerol(20:5(5Z,8Z,11Z,14Z,17Z)/16:0) + Digalactosyl-diacylglycerol(18:1(9Z)/16:2(9Z,12Z)) in the chloroplast. Galactolipid galactosyltransferase(18:1(9Z)/16:2(9Z,12Z)), encoded by CylT001094-RA or CylT022892-RA. Reaction included by getModelFromHomology

Subsystem: Galactoglycerolipid metabolism